Glutathione metabolism in Thermodesulfatator indicus (strain DSM 15286 / JCM 11887 / CIR29812)
Subsystem of Path2Models BMID000000141076, a genome-scale metabolic model of Thermodesulfatator indicus (strain DSM 15286 / JCM 11887 / CIR29812). It holds 12 reactions and 12 genes.
The model assigns no subsystems; reactions are grouped by the KEGG pathway of their KEGG reaction, so a group may be only a fragment of its pathway. Arrows are two-way because the pipeline did not curate directions.

reaction | equation | compartment | EC | gene rule | PMID
S-adenosylmethioninamine:spermidine 3-aminopropyltransferase | H(+) + 5'-S-methyl-5'-thioadenosine + spermine(4+) <-> spermidine(3+) + S-adenosylmethioninaminium | intracellular | 2.5.1.16, 2.5.1.22 | Thein_0659 or Thein_1167 or MetaCyc_GI6G_673_MONOMER or MetaCyc_GI6G_1197_MONOMER | -
S-adenosylmethioninamine:putrescine 3-aminopropyltransferase | H(+) + spermidine(3+) + 5'-S-methyl-5'-thioadenosine <-> putrescine + S-adenosylmethioninaminium | intracellular | 2.5.1.16 | Thein_0659 or Thein_1167 or MetaCyc_GI6G_673_MONOMER | -
S-adenosylmethioninamine:cadaverine 3-aminopropyltransferase | H(+) + 5'-S-methyl-5'-thioadenosine + aminopropylcadaverine <-> S-adenosylmethioninaminium + cadaverine | intracellular | 2.5.1.16 | Thein_0659 or Thein_1167 | -
(5-Glutamyl)-peptide:amino-acid 5-glutamyltransferase | H2O + R-S-Glutathione <-> H(+) + R-S-Cysteinylglycine + L-glutamate | intracellular | 2.3.2.2 | Thein_2052 | -
glutathione gamma-glutamylaminopeptidase | H2O + glutathione <-> L-cysteinylglycine + L-glutamate | intracellular | 2.3.2.2, 3.4.11.4, 3.4.19.13 | Thein_2052 | -
glutathione:L-amino-acid 5-glutamyltransferase | H(+) + an L-amino acid + glutathione <-> 5-L-glutamyl amino acid + L-cysteinylglycine | intracellular | 2.3.2.2 | Thein_2052 or MetaCyc_GI6G_2108_MONOMER | -
(5-L-Glutamyl)-L-amino-acid 5-glutamyltransferase (cyclizing) | H(+) + an L-amino acid + 5-oxo-L-prolinate <-> 5-L-glutamyl amino acid | intracellular | 2.3.2.4 | - | -
L-cysteinylglycine dipeptidase | H2O + L-cysteinylglycine <-> glycine + L-cysteine zwitterion | intracellular | 3.4.11.1, 3.4.11.2, 3.4.11.23, 3.4.13.-, 3.4.13.18, 3.4.13.3 | - | -
L-glutamate:L-cysteine gamma-ligase (ADP-forming) | H(+) + L-gamma-glutamyl-L-cysteinate(1-) + ADP + phosphate <-> ATP + L-cysteine zwitterion + L-glutamate | intracellular | 6.3.2.2 | MetaCyc_GI6G_2109_MONOMER | -
5-oxo-L-proline amidohydrolase (ATP-hydrolysing) | 2 H2O + ATP + 5-oxo-L-prolinate <-> H(+) + ADP + L-glutamate + phosphate | intracellular | 3.5.2.9 | MetaCyc_GI6G_541_MONOMER or MetaCyc_GI6G_559_MONOMER or MetaCyc_GI6G_560_MONOMER or MetaCyc_GI6G_1759_MONOMER | -
gamma-L-glutamyl-L-cysteine:glycine ligase (ADP-forming) | H(+) + glutathione + ADP + phosphate <-> glycine + ATP + L-gamma-glutamyl-L-cysteinate(1-) | intracellular | 6.3.2.3 | - | -
Isocitrate:NADP+ oxidoreductase (decarboxylating) | CO(2) + 2-oxoglutarate + NADPH <-> NADP(+) + isocitrate(3-) | intracellular | 1.1.1.42 | Thein_1828 | -

Genes: Thein_0659, Thein_1167, MetaCyc_GI6G_673_MONOMER, MetaCyc_GI6G_1197_MONOMER, Thein_2052, Thein_1828, MetaCyc_GI6G_2108_MONOMER, MetaCyc_GI6G_2109_MONOMER, MetaCyc_GI6G_541_MONOMER, MetaCyc_GI6G_559_MONOMER, MetaCyc_GI6G_560_MONOMER, MetaCyc_GI6G_1759_MONOMER